Pathway: Base excision repair - Pseudonocardia sp. EC080625-04
KEGG pathway psee03410
Organism: Pseudonocardia sp. EC080625-04 (Prokaryotes > Bacteria > Actinomycetota > Pseudonocardia)
Projected from a reference pathway through KEGG orthologs, so not all of it need apply to this organism.
Class: Genetic Information Processing > Replication and repair

[Genes]
* FRP1_27275: endonuclease III [K10773; EC 3.2.2.-, 4.2.99.18]
* FRP1_19015: uracil-DNA glycosylase [K03648; EC 3.2.2.27]
* FRP1_28045: adenine glycosylase [K03575; EC 3.2.2.31]
* FRP1_07405: formamidopyrimidine-DNA glycosylase [K10563; EC 3.2.2.23, 4.2.99.18]
* FRP1_25950: DNA lyase [K10563; EC 3.2.2.23, 4.2.99.18]
* FRP1_18905: 5-hydroxymethyluracil DNA glycosylase [K10563; EC 3.2.2.23, 4.2.99.18]
* FRP1_04480: DNA glycosylase [K05522; EC 3.2.2.-, 4.2.99.18]
* FRP1_16065: DNA glycosylase [K05522; EC 3.2.2.-, 4.2.99.18]
* FRP1_22275: AraC family transcriptional regulator [K13529; EC 3.2.2.21]
* FRP1_22035: 3-methyladenine DNA glycosylase [K01246; EC 3.2.2.20]
* FRP1_18625: DNA glycosylase [K03649; EC 3.2.2.28]
* FRP1_22560: uracil-DNA glycosylase [K21929; EC 3.2.2.27]
* FRP1_02310: exodeoxyribonuclease III [K01142; EC 3.1.11.2]
* FRP1_21525: exodeoxyribonuclease III [K01142; EC 3.1.11.2]
* FRP1_26570: endonuclease IV [K01151; EC 3.1.21.2]
* FRP1_08985: DNA polymerase I [K02335; EC 2.7.7.7]
